Pathway: Sulfur cycle - Acidithiobacillus caldus SM-1
KEGG pathway acu01320
Organism: Acidithiobacillus caldus SM-1 (Prokaryotes > Bacteria > other Pseudomonadota > Acidithiobacillus)
The steps and any description are KEGG's general ones. This genome's genes are matched to them by orthology.
Class: Pathway map

Sulfur is one of the six most common chemical elements CHNOPS that constitute living organisms. This map shows a biogeochemical cycle of sulfur compounds and how different microorganisms are responsible for chemical transformations under different environments including atmospheric, hydrospheric and lithospheric environments. Details of chemical reactions and responsible enzymes are shown in map00920 for Sulfur metabolism. Here chemical transformations are represented by KEGG modules, including sulfur reduction from elemental sulfur to hydrogen sulfide by sulfur-reducing bacteria and archaea, sulfide oxidation from hydrogen sulfide to elemental sulfur by sulfur-oxidizing phototrophs, sulfur oxidataion from thiosulfate to sulfate by sulfur-oxidizing chemotrophs, dissimilatory sulfate reduction by sulfate-reducing bacteria and archaea, and assimilatory sulfate reduction by both prokaryotes and eukaryotes excluding animals.

Reactions:
  Sulfate => Adenylyl sulfate. ATP + Sulfate <=> Diphosphate + Adenylyl sulfate (R00529, EC 2.7.7.4). Catalysed by sulfate adenylyltransferase: Atc_2207.
  Tetrathionate => Sulfur + Thiosulfate + Sulfate. Tetrathionate + H2O <=> Thiosulfate + Sulfur + Sulfate + H+ (R13400, EC 3.12.1.-). Catalysed by tetrathionate hydrolase: Atc_1595.
  Thiosulfate => Sulfate. Thiosulfate + 5 H2O + 8 Ferricytochrome c <=> 2 Sulfate + 8 Ferrocytochrome c + 10 H+ (R10151). Catalysed by L-cysteine S-thiosulfotransferase: Atc_2210, Atc_2368; L-cysteine S-thiosulfotransferase: Atc_2365; S-sulfosulfanyl-L-cysteine sulfohydrolase: Atc_2215, Atc_2370; sulfur-oxidizing protein SoxY: Atc_2217.

Other genes on the map:
  Atc_1596: Putative terminal quinol oxidase, subunit DoxD [K05908; EC 1.8.5.2]

Modules complete in this genome:
  Sulfur oxidation, SOX system, thiosulfate => sulfate (M00595)
  Sulfur oxidation, tetrathionate intermediate (S4I) pathway, thiosulfate => sulfur + sulfate + thiosulfate (M00984)
